A KEGG organism pathway
Organism: Microbulbifer sp. YPW1 (Prokaryotes > Bacteria > other Gammaproteobacteria > Microbulbifer)
Genes are placed on KEGG's reference pathway by orthology. The organism may not use every step.
Only part of this genome's gene assignments is listed here.

[Reaction sequence 1]
(1) Nitrate => Nitrite. Nitrite + Acceptor + H2O <=> Nitrate + Reduced acceptor (R00798, EC 1.7.99.-). Catalysed by nitrate reductase / nitrite oxidoreductase, beta subunit: narH (HUW35_02175); assimilatory nitrate reductase catalytic subunit: HUW35_02460; nitrate reductase gamma subunit: narI (HUW35_02165); nitrate reductase (cytochrome): napA (HUW35_08190). Alternatively: Nitrate + Hydroquinone <=> Nitrite + Quinone + H2O (R09497, EC 1.7.5.1). Catalysed by nitrate reductase / nitrite oxidoreductase, beta subunit: narH; nitrate reductase gamma subunit: narI. Alternatively: 2 Ferrocytochrome + Nitrate <=> 2 Ferricytochrome + Nitrite + H2O (R03071, EC 1.9.6.1). Catalysed by nitrate reductase (cytochrome): napA.
(2) Nitrite => Ammonia. Ammonia + 3 NAD+ + 2 H2O <=> Nitrite + 3 NADH + 3 H+ (R00787, EC 1.7.1.15). Catalysed by nitrite reductase (NADH) large subunit: nirB (HUW35_02450); nitrite reductase (NADH) small subunit: nirD (HUW35_02455).

This pathway is Nitrogen cycle - Microbulbifer sp. YPW1.
KEGG pathway micy01310
Class: Pathway map

[Modules complete in this genome]
* Dissimilatory nitrate reduction, nitrate => ammonia (M00530)
